BC07_35 (blhansen/GEM_method_review): Squalene and cholesterol synthesis
Organism: an organism or community that the file does not name
4 reactions and 4 genes.
The model file names no subsystems; reactions are grouped by the subsystem or pathway that their identifiers have in BiGG, VMH, KEGG or MetaCyc, so a group may be only a fragment of its pathway.

reaction | equation | compartment | EC | gene rule | PMID
Desmosterol reductase | desmosterol + H+ + NADPH(4-) => cholesterol + NADP(3-) | endoplasmic reticulum | - | HGNC:2859 | -
mevalonate kinase (atp) cytosol | ATP(4-) + (R)-mevalonate => (R)-5-phosphonatomevalonate(3-) + ADP(3-) + H+ | cytoplasm | - | HGNC:7530 | -
phosphomevalonate kinase, cytosol | (R)-5-phosphonatomevalonate(3-) + ATP(4-) => (R)-5-diphosphomevalonic acid + ADP(3-) | cytoplasm | - | HGNC:9141 | -
diphosphomevalonate decarboxylase, cytosol | (R)-5-diphosphomevalonic acid + ATP(4-) => ADP(3-) + CO2 + isopentenyl diphosphate(3-) + phosphate | cytoplasm | - | HGNC:7529 | -

Genes: HGNC:7529, HGNC:2859, HGNC:7530, HGNC:9141